Alanine and aspartate metabolism in Helicobacter pylori Hp P 25
Subsystem of AGORA2 Helicobacter pylori Hp P 25, a genome-scale metabolic model of Helicobacter pylori Hp P 25, version 2.01. It holds 10 reactions and 10 genes.
Reactions are grouped by the subsystem they have in other AGORA2 strains.

reaction | equation | compartment | EC | gene rule | PMID
ALAD_L: L-alanine dehydrogenase | L-alanine + H2O + NAD+ → H+ + NADH + Ammonium + Pyruvate | cytoplasm | 1.4.1.1 | 992084.3.156.peg | -
ALAR: Alanine Racemase | L-alanine ⇌ D-alanine | cytoplasm | 5.1.1.1 | 992084.3.1318.peg | -
ALAALA: D-alanine--D-alanine ligase (EC 6.3.2.4) | 2 D-alanine + ATP → ADP + D-Alanyl-D-alanine + H+ + phosphate | cytoplasm | 6.3.2.4 | - | -
DAAD: D-Amino acid dehydrogenase | D-alanine + FAD + H2O → FADH2 + Ammonium + Pyruvate | cytoplasm | 1.4.99.1 | AYS10_RS05770 | -
ARGSL: Argininosuccinate Lyase | N(omega)-(L-Arginino)succinate ⇌ L-arginine + Fumarate | cytoplasm | 4.3.2.1 | 992084.3.1510_25.peg | -
ASPNH4Li: L Aspartate ammonia ligase ADP forming, irreversible | L-aspartate + ATP + Ammonium → ADP + L-asparagine + H+ + phosphate | cytoplasm | - | WP_001197112.1 | -
HAGAT: L-Asparagine:hydroxylamine gamma-aspartyltransferase | L-asparagine + H+ + Hydroxylamine ⇌ L-Aspartylhydroxamate + Ammonium | cytoplasm | - | WP_000117403.1 | -
r0127: L-Asparagine Amidohydrolase / Cyanoamino Acid Metabolism / Nitrogen Metabolism Ec:3.5.1.1 Ec:3.5.1.38 | L-asparagine + H2O → L-aspartate + Ammonium | cytoplasm | 3.5.1.38 | 992084.3.1063_15.peg | -
ASPT: L-aspartase | L-aspartate → Fumarate + Ammonium | cytoplasm | 4.3.1.1 | WP_001217516.1 or AYS10_RS04315 | -
ASPTA: Aspartate Transaminase | 2-Oxoglutarate + L-aspartate ⇌ L-glutamate + Oxaloacetate | cytoplasm | 2.6.1.1 | 992084.3.1005.peg | -